1496.3066.PATRIC.KEGGprot.bhi (csbl/cdifficile_diet_interactions): Benzoate degradation
Organism: an organism or community that the file does not name
4 reactions and 10 genes.
The model file names no subsystems; reactions are grouped by the subsystem or pathway that their identifiers have in BiGG, VMH, KEGG or MetaCyc, so a group may be only a fragment of its pathway.
The model names genes by KEGG entries, such as aur:HMPREF9243_0123. These are probably homologs, not this organism's own genes.

reaction | equation | compartment | EC | gene rule | PMID
4-Carboxymuconolactone carboxy-lyase | 4-Carboxymuconolactone + H+ → CO2 + 3-oxoadipate-enol-lactone | cytosol | 4.1.1.44 | aur:HMPREF9243_0123 or rsc:RCFBP_11121 or mhu:Mhun_2735 or vbc:C5Q97_18630 | -
4-Carboxymethylbut-3-en-4-olide enol-lactonohydrolase | 3-oxoadipate-enol-lactone + H2O ⇌ 3-Oxoadipate + H+ | cytosol | 3.1.1.24 | bcl:ABC1120 or pmat:BBI11_05290 or hru:Halru_2066 or fsu:Fisuc_1824 | -
2,5-Dihydro-5-oxofuran-2-acetate lyase (decyclizing) | cis,cis-Muconate + H+ ⇌ (+)-Muconolactone | cytosol | 5.5.1.1 | bkw:BkAM31D_16425 | -
2-Hydroxymuconate-Semialdehyde Formylhydrolase | 2-Hydroxymuconic semialdehyde + H2O → Formate + H+ + Oxopent-4-enoate | cytosol | 3.7.1.9 | pnp:IJ22_48610 | -

Genes: aur:HMPREF9243_0123, rsc:RCFBP_11121, mhu:Mhun_2735, vbc:C5Q97_18630, bcl:ABC1120, pmat:BBI11_05290, hru:Halru_2066, fsu:Fisuc_1824, bkw:BkAM31D_16425, pnp:IJ22_48610